One subsystem of filtered-Reactions.tbl (DriesClose/Validation-PaRMMoSaHN), a genome-scale metabolic model of an organism or community that the file does not name: 25 reactions and 3 genes.

reaction | equation | compartment | EC | gene rule | PMID
2,5-dioxopentanoate:NADP+ 5-oxidoreductase | H2O + NADP + 2,5-Dioxopentanoate ⇌ 2 H+ + 2-Oxoglutarate + NADPH | cytosol | 1.2.1.3, 1.1.1.70 | MAHDIM_12250 | -
Acetaldehyde:NAD+ oxidoreductase | H2O + NAD + Acetaldehyde → 2 H+ + NADH + Acetate | cytosol | 1.2.1.3, 1.1.1.70 | MAHDIM_12250 | -
3-aminopropanal:NAD+ oxidoreductase | 2 H+ + NADH + beta-Alanine ⇌ H2O + NAD + 3-Aminopropanal | cytosol | 1.2.1.3, 1.1.1.70 | MAHDIM_12250 | -
D-Glyceraldehyde:NAD+ oxidoreductase | H2O + NAD + D-Glyceraldehyde → 2 H+ + NADH + Glycerate | cytosol | 1.2.1.3, 1.1.1.70 | MAHDIM_12250 | -
4-Aminobutyraldehyde:NAD+ oxidoreductase | H2O + NADP + 4-Aminobutanal → 2 H+ + NADPH + GABA | cytosol | 1.2.1.3, 1.1.1.70 | MAHDIM_12250 | -
hexadecanal:NADP+ delta2-oxidoreductase | H+ + NADPH + 2-trans-Hexadecenal → NADP + Hexadecanal | cytosol | 1.3.1.27 | MAHDIM_05865 or MAHDIM_12160 | -
4-aminobutanal:NAD+ 1-oxidoreductase | H2O + NAD + 4-Aminobutanal → 2 H+ + NADH + GABA | cytosol | 1.2.1.3, 1.1.1.70 | MAHDIM_12250 | -
Indole-3-acetaldehyde:NAD+ oxidoreductase | H2O + NAD + Indoleacetaldehyde ⇌ 2 H+ + NADH + Indoleacetate | cytosol | 1.2.1.3, 1.1.1.70 | MAHDIM_12250 | -
2-Propyn-1-al:NAD+ oxidoreductase | H2O + NAD + 2-Propyn-1-al ⇌ 2 H+ + NADH + Propynoate | cytosol | 1.2.1.3, 1.1.1.70 | MAHDIM_12250 | -
D-Glucuronolactone:NAD+ oxidoreductase | 2 H2O + NAD + Glucurone → 3 H+ + NADH + D-Glucarate | cytosol | 1.2.1.3, 1.1.1.70 | MAHDIM_12250 | -
4-Trimethylammoniobutanal:NAD+ 1-oxidoreductase | H2O + NAD + 4-Trimethylammoniobutanal ⇌ 2 H+ + NADH + gamma-butyrobetaine | cytosol | 1.2.1.3, 1.1.1.70 | MAHDIM_12250 | -
3,4-Dihydroxyphenylacetaldehyde:NAD+ oxidoreductase | H2O + NAD + Protocatechuatealdehyde ⇌ 2 H+ + NADH + Homoprotocatechuate | cytosol | 1.2.1.3, 1.1.1.70 | MAHDIM_12250 | -
(S)-Methylmalonate semialdehyde:NAD+ oxidoreductase | H2O + NAD + 3-Oxo-2-methylpropanoate ⇌ 2 H+ + NADH + Methylmalonate | cytosol | 1.2.1.3, 1.1.1.70 | MAHDIM_12250 | -
Imidazole acetaldehyde:NAD+ oxidoreductase | H2O + NAD + Imidazole acetaldehyde ⇌ 2 H+ + NADH + 4-Imidazoleacetate | cytosol | 1.2.1.3, 1.1.1.70 | MAHDIM_12250 | -
3alpha,7alpha-Dihydroxy-5beta-cholestan-26-al:NAD+ oxidoreductase | H2O + NAD + 3alpha,7alpha-Dihydroxy-5beta-cholestan-26-al ⇌ 2 H+ + NADH + 3alpha,7alpha-Dihydroxy-5beta-cholestanate | cytosol | 1.2.1.3, 1.1.1.70 | MAHDIM_12250 | -
3,4-Dihydroxymandelaldehyde:NAD+ oxidoreductase | H2O + NAD + 3,4-Dihydroxymandelaldehyde ⇌ 2 H+ + NADH + Dihydroxymandelic acid | cytosol | 1.2.1.3, 1.1.1.70 | MAHDIM_12250 | -
3-Methoxy-4-hydroxyphenylglycolaldehyde:NAD+ oxidoreductase | H2O + NAD + 3-Methoxy-4-hydroxyphenylglycolaldehyde ⇌ 2 H+ + NADH + Vanillylmandelic acid | cytosol | 1.2.1.3, 1.1.1.70 | MAHDIM_12250 | -
5-Hydroxyindoleacetaldehyde:NAD+ oxidoreductase | H2O + NAD + 5-Hydroxyindoleacetaldehyde ⇌ 2 H+ + NADH + 5-Hydroxyindoleacetate | cytosol | 1.2.1.3, 1.1.1.70 | MAHDIM_12250 | -
N4-Acetylaminobutanal:NAD+ oxidoreductase | H2O + NAD + N4-Acetylaminobutanal ⇌ 2 H+ + NADH + 4-Acetamidobutanoate | cytosol | 1.2.1.3, 1.1.1.70 | MAHDIM_12250 | -
Chloroacetaldehyde:NAD+ oxidoreductase | H2O + NAD + 2-Chloroethanal ⇌ 2 H+ + NADH + Chloroacetic acid | cytosol | 1.2.1.3, 1.1.1.70 | MAHDIM_12250 | -
Aldehyde:NAD+ oxidoreductase | H2O + NAD + Perillaldehyde ⇌ 2 H+ + NADH + Perillic acid | cytosol | 1.2.1.3, 1.1.1.70 | MAHDIM_12250 | -
1-octanal dehydrogenase (NAD+) | H2O + NAD + octanal ⇌ 2 H+ + NADH + octanoate | cytosol | 1.2.1.3, 1.1.1.70 | MAHDIM_12250 | -
aldehyde dehydrogenase, putative / antiquitin, putative | H2O + NADP + Acetaldehyde → 2 H+ + NADPH + Acetate | cytosol | 1.2.1.3, 1.1.1.70 | MAHDIM_12250 | -
3-Butyn-1-al:NAD+ oxidoreductase | H2O + NAD + 3-Butyn-1-al ⇌ 2 H+ + NADH + 3-Butynoate | cytosol | 1.2.1.3, 1.1.1.70 | MAHDIM_12250 | -
ALDEHYDE DEHYDROGENASE | H2O + NAD + 2-Oxopropanal → 2 H+ + Pyruvate + NADH | cytosol | 1.2.1.3, 1.1.1.70 | MAHDIM_12250 | -

Subsystem: sphingosine and sphingosine-1-phosphate metabolism